EMBL GEMs Actinomyces israelii DSM 43320: Methionine Metabolism
Organism: Actinomyces israelii DSM 43320
18 reactions and 13 genes.
The model file names no subsystems; reactions are grouped by the subsystem or pathway that their identifiers have in BiGG, VMH, KEGG or MetaCyc, so a group may be only a fragment of its pathway.

1. Homoserine O trans acetylase, EC 2.3.1.31
   Acetyl-CoA + L-Homoserine <=> Coenzyme A + O Acetyl L homoserine  (cytosol)
   Genes: WP_043562683.1

2. O acetylhomoserine  thiol  lyase, EC 2.5.1.49
   Hydrogen sulfide + O Acetyl L homoserine => Acetate + H+ + L-Homocysteine  (cytosol)
   Genes: WP_043562647.1

3. Cystathionine beta synthase, EC 4.2.1.22
   L-Homocysteine + L-Serine => L-Cystathionine + H2O  (cytosol)

4. Cystathionine b-lyase, EC 4.4.1.8
   L-Cystathionine + H2O => L-Homocysteine + Ammonium + Pyruvate  (cytosol)
   Genes: WP_043562647.1 or WP_043562860.1 or WP_052375006.1

5. Homocysteine S-methyltransferase, EC 2.1.1.10
   S-Adenosyl-L-methionine + L-Homocysteine => S-Adenosyl-L-homocysteine + H+ + L-Methionine  (cytosol)
   Genes: WP_043564631.1 or WP_052374738.1

6. S-adenosylhomocysteine nucleosidase, EC 3.2.2.9
   S-Adenosyl-L-homocysteine + H2O => Adenine + S-Ribosyl-L-homocysteine  (cytosol)
   Genes: WP_043563386.1

7. S-ribosylhomocysteine cleavage enzyme, EC 4.4.1.21
   S-Ribosyl-L-homocysteine => 4,5-dihydroxy-2,3-pentanedione + L-Homocysteine  (cytosol)
   Genes: WP_043563383.1

8. 4,5-dihydroxy-2,3-pentanedione cyclization (spontaneous)
   4,5-dihydroxy-2,3-pentanedione => H2O + 4-hydroxy-5-methyl-3(2H)-furanone  (cytosol)
   Genes: none (spontaneous)

9. Methionine synthase, EC 2.1.1.13
   5-Methyltetrahydrofolate + L-Homocysteine => H+ + L-Methionine + 5,6,7,8-Tetrahydrofolate  (cytosol)

10. Methionine adenosyltransferase, EC 2.5.1.6
   ATP + H2O + L-Methionine => S-Adenosyl-L-methionine + Phosphate + Diphosphate  (cytosol)
   Genes: WP_043559611.1

11. Methionine g lyase, EC 4.4.1.11
   H2O + L-Methionine => 2-Oxobutanoate + Ammonium + Methanethiol  (cytosol)

12. Methionine oxidation (spontaneous)
   Hydrogen peroxide + L-Methionine => H2O + L-Methionine Sulfoxide  (cytosol)
   Genes: none (spontaneous)

13. L-methionine-S-oxide reductase, EC 1.8.4.14
   L-Methionine Sulfoxide + Reduced thioredoxin => H2O + L-Methionine + Oxidized thioredoxin  (cytosol)
   Genes: WP_043562913.1 and WP_043563600.1

14. Methionine oxidation 2 (spontaneous)
   Hydrogen peroxide + L-Methionine => H2O + L-methionine-R-sulfoxide  (cytosol)
   Genes: none (spontaneous)

15. L-methionine-R-sulfoxide reductase, EC 1.8.4.14
   L-methionine-R-sulfoxide + Reduced thioredoxin => H2O + L-Methionine + Oxidized thioredoxin  (cytosol)
   Genes: WP_052374615.1

16. Homoserine O-succinyltransferase, EC 2.3.1.46
   L-Homoserine + Succinyl-CoA => Coenzyme A + O-Succinyl-L-homoserine  (cytosol)

17. O succinylhomoserine lyase  H2S, EC 2.5.1.-, 2.5.1.48
   Hydrogen sulfide + O-Succinyl-L-homoserine => L-Homocysteine + Succinate  (cytosol)
   Genes: WP_043562858.1

18. O succinylhomoserine lyase  elimination   reversible, EC 4.2.99.9
   H2O + O-Succinyl-L-homoserine => 2-Oxobutanoate + H+ + Ammonium + Succinate  (cytosol)
   Genes: WP_043562858.1

Genes: WP_043563386.1, WP_043562647.1, WP_043562860.1, WP_052375006.1, WP_043564631.1, WP_052374738.1, WP_043562683.1, WP_043559611.1, WP_043562913.1, WP_043563600.1, WP_052374615.1, WP_043563383.1, WP_043562858.1